AGORA2 Escherichia coli KTE112: Pyruvate metabolism
Organism: Escherichia coli KTE112
32 reactions and 61 genes.

1. aldehyde dehydrogenase (aminoacetaldehyde, nad[c]), EC 1.2.1.3
   Aminoacetaldehyde + H2O + NAD+ ⇌ Glycine + 2 H+ + NADH  (cytosol)
   Genes: WP_001625177.1 or WP_000153502.1 or WP_001359414.1 or WP_001075665.1

2. (R)-Acetoin racemase
   (R)-Acetoin ⇌ (S)-Acetoin  (cytosol)
   Genes: WP_000816280.1 or WIC_RS06430

3. 2-Oxogluterate synthase, EC 1.2.4.2, 1.8.1.4, 2.3.1.61
   CO2 + NADH + Succinyl-CoA → 2-Oxoglutarate + CoA + NAD+  (cytosol)
   Genes: WIC_RS20810 or WIC_RS20805

4. alcohol dehydrogenase (glycerol), EC 1.1.1.1
   D-Glyceraldehyde + H+ + NADH ⇌ Glycerol + NAD+  (cytosol)
   Genes: WP_001058802.1 or WIC_RS16605 or WIC_RS01725 or WIC_RS05235 or WIC_RS23040 or WIC_RS17835

5. Lactaldehyde Dehydrogenase, EC 1.2.1.22
   H2O + (S)-lactaldehyde + NAD+ → 2 H+ + L-lactate + NADH  (cytosol)
   Genes: WIC_RS05240 or WIC_RS16925

6. S lactate acetaldehyde lyase formate forming
   L-lactate → Acetaldehyde + Formate  (cytosol)
   Genes: WIC_RS01070

7. acetaldehyde dehydrogenase (acetylating), EC 1.2.1.10
   Acetaldehyde + CoA + NAD+ ⇌ Acetyl-CoA + H+ + NADH  (cytosol)
   Genes: WIC_RS17835 or WIC_RS11150 or WP_001773569.1

8. Acetyl-CoA:carbon-dioxide ligase (ADP-forming), EC 6.4.1.2
   Acetyl-CoA + Carboxybiotin-carboxyl-carrier protein → Holocarboxylase (biotin covalent bound to Lys residue of apoC) + Malonyl-CoA  (cytosol)
   Genes: WIC_RS23590 and WIC_RS11765

9. Pyruvate-flavodoxin oxidoreductase (EC 1.2.7.-), EC 1.2.7.1
   Acetyl-CoA + CO2 + Reduced ferredoxin ⇌ CoA + Oxidized ferredoxin + H+ + Pyruvate  (cytosol)
   Genes: WIC_RS17010

10. 2-aceto-2-hydroxybutanoate synthase, EC 2.2.1.6
   2-Oxobutanoate + H+ + Pyruvate → (S)-2-Aceto-2-hydroxybutanoate + CO2  (cytosol)
   Genes: WP_000751616.1

11. 4-hydroxy-2-oxohexanoate pyruvate-lyase (propanal-forming)
   Propanal + Pyruvate ⇌ 4-Hydroxy-2-oxohexanoate  (cytosol)
   Genes: WP_001013505.1 or WIC_RS22900

12. D-Lactate Dehydrogenase, EC 1.1.1.28
   D-lactate + NAD+ ⇌ H+ + NADH + Pyruvate  (cytosol)
   Genes: (WIC_RS16995 or WP_000097369.1 or WIC_RS12630) or (WIC_RS16995 or WP_000097369.1 or WIC_RS12630)

13. pyruvate formate lyase, EC 2.3.1.54
   CoA + Pyruvate → Acetyl-CoA + Formate  (cytosol)
   Genes: (WIC_RS20285 or WIC_RS07625 or WIC_RS03400) or (WIC_RS20280 or WIC_RS19855 or WIC_RS03395)

14. phosphotransacetylase, EC 2.3.1.8
   Acetyl-CoA + phosphate ⇌ Acetyl phosphate + CoA  (cytosol)
   Genes: WP_000086716.1 or WIC_RS11860

15. acetate kinase, EC 2.7.2.1
   Acetate + ATP ⇌ Acetyl phosphate + ADP  (cytosol)
   Genes: (WIC_RS11865 or WIC_RS07620 or WP_000095707.1) or (WP_001297162.1 or WIC_RS07620)

16. acylphosphatase (2), EC 3.6.1.7
   Acetyl phosphate + H2O → Acetate + H+ + phosphate  (cytosol)
   Genes: WIC_RS19520

17. Pyrophosphate:acetate phosphotransferase
   Acetate + Diphosphate → Acetyl phosphate + phosphate  (cytosol)
   Genes: WIC_RS21835 or WP_000855388.1

18. Formate-hydrogen lyase, EC 1.2.1.2, 1.12.1.2
   Formate + H+ → CO2 + Hydrogen  (cytosol)

19. pyruvate oxidase, EC 1.2.2.2
   H2O + Pyruvate + Ubiquinone-8 → Acetate + CO2 + Ubiquinol-8  (cytosol)
   Genes: WIC_RS20020

20. L-Lactate dehydrogenase, irreversible
   2 Ferricytochrome c + L-lactate → 2 Ferrocytochrome C + 2 H+ + Pyruvate  (cytosol)
   Genes: WIC_RS05160

21. L-Lactate dehydrogenase (ubiquinone), EC 1.1.2.3
   L-lactate + Ubiquinone-8 → Pyruvate + Ubiquinol-8  (cytosol)
   Genes: WIC_RS05160

22. L-Lactate dehydrogenase (menaquinone), EC 1.1.2.3
   L-lactate + Menaquinone 8 → Menaquinol 8 + Pyruvate  (cytosol)
   Genes: WIC_RS05160

23. Lactaldehyde reductase (glycolaldehyde)
   glycolaldehyde + H+ + NADH ⇌ 1,2-Ethanediol + NAD+  (cytosol)
   Genes: WP_000013588.1 or WIC_RS09485

24. Malic Enzyme (NADP), EC 1.1.1.40
   L-malate + NADP+ → CO2 + NADPH + Pyruvate  (cytosol)
   Genes: WIC_RS11110

25. Dihydroxyacetone phosphotransferase, EC 2.7.1.121
   glycerone + Phosphoenolpyruvate → Dihydroxyacetone phosphate + Pyruvate  (cytosol)
   Genes: WIC_RS18035 or WIC_RS18035 or WIC_RS18035 or WIC_RS18030 or WIC_RS18035 or WIC_RS18025

26. Methylglyoxal Synthase, EC 4.2.3.3
   Dihydroxyacetone phosphate → methylglyoxal + phosphate  (cytosol)
   Genes: WIC_RS19545 or WP_000424181.1

27. Lactoylglutathione Lyase, EC 4.4.1.5
   Reduced glutathione + methylglyoxal → (R)-S-lactoylglutathionate(1-)  (cytosol)
   Genes: WP_001237796.1 or WIC_RS15440

28. Hydroxyacylglutathione Hydrolase, EC 3.1.2.6
   H2O + (R)-S-lactoylglutathionate(1-) → Reduced glutathione + H+ + D-lactate  (cytosol)
   Genes: WP_001052715.1 or WIC_RS23465

29. D-Lactate dehydrogenase irreversible, EC 1.1.2.4, 1.1.2.5
   2 Ferricytochrome c + D-lactate → 2 Ferrocytochrome C + 2 H+ + Pyruvate  (cytosol)
   Genes: WIC_RS16995 or WIC_RS12630 or WP_000097369.1

30. D-lactate dehydrogenase, EC 1.1.2.4
   D-lactate + Ubiquinone-8 → Pyruvate + Ubiquinol-8  (cytosol)
   Genes: WIC_RS12630 or WP_000097369.1 or WIC_RS16995

31. phosphoenolpyruvate carboxylase, EC 4.1.1.31
   CO2 + H2O + Phosphoenolpyruvate → H+ + Oxaloacetate + phosphate  (cytosol)
   Genes: WIC_RS03375 or WP_001005579.1

32. Pyrophosphate:oxaloacetate carboxy-lyase (transphosphorylating)
   Oxaloacetate + Diphosphate → CO2 + Phosphoenolpyruvate + phosphate  (cytosol)
   Genes: WP_001625892.1 or WIC_RS08775

Genes: WP_001625177.1, WP_000153502.1, WP_001359414.1, WP_001075665.1, WIC_RS17835, WIC_RS11150, WP_001773569.1, WIC_RS23590, WIC_RS11765, WP_000751616.1, WIC_RS11865, WIC_RS07620, WP_000095707.1, WP_001297162.1, WP_000816280.1, WIC_RS06430, WIC_RS19520, WIC_RS20810, WIC_RS20805, WP_001058802.1, WIC_RS16605, WIC_RS01725, WIC_RS05235, WIC_RS23040, WIC_RS18035, WIC_RS18030, WIC_RS18025, WIC_RS16995, WIC_RS12630, WP_000097369.1, WP_001052715.1, WIC_RS23465, WP_001013505.1, WIC_RS22900, WIC_RS01070, WIC_RS05240, WIC_RS16925, WP_000013588.1, WIC_RS09485, WP_001237796.1, WIC_RS15440, WIC_RS05160, WIC_RS11110, WIC_RS19545, WP_000424181.1, WIC_RS20285, WIC_RS07625, WIC_RS03400, WIC_RS20280, WIC_RS19855, WIC_RS03395, WIC_RS17010, WIC_RS20020, WIC_RS03375, WP_001005579.1, WIC_RS21835, WP_000855388.1, WP_001625892.1, WIC_RS08775, WP_000086716.1, WIC_RS11860